Transport of unknown mechanism in an organism or community that the file does not name
Subsystem of SRR9222050.asm1 (Gibbons-Lab/2021_microbiome_course_data), a genome-scale metabolic model of an organism or community that the file does not name. It holds 5 reactions.
The model file names no subsystems; reactions are grouped by the subsystem or pathway that their identifiers have in BiGG, VMH, KEGG or MetaCyc, so a group may be only a fragment of its pathway.

1. Acetamide transport, extracellular
   Acetamide [extracellular space] → Acetamide [cytosol]

2. Release of biotin across the basolatral membrane
   Biotin [cytosol] ⇌ Biotin [extracellular space]

3. IBTOLt
   Isobutanol [cytosol] → Isobutanol [extracellular space]

4. Transport of (R)-Pantothenate
   (R)-Pantothenate [extracellular space] ⇌ (R)-Pantothenate [cytosol]

5. Thiamine transprot (passive - red blood cell)
   Thiamin [extracellular space] ⇌ Thiamin [cytosol]